One subsystem of MJR8396C (wtscott31/megasphaera-mjr8396c-gem), a genome-scale metabolic model of an organism or community that the file does not name: 9 reactions and 3 genes.

reaction | equation | compartment | EC | gene rule | PMID
4-hydroxybenzaldehyde:NAD+ oxidoreductase | H2O + NAD + p-Hydroxybenzaldehyde ⇌ 2 H+ + NADH + 4-Hydroxybenzoate | cytosol | 1.2.1.28 | KQ958206_1_13 or KQ958207_1_45 | -
Benzaldehyde:NAD+ oxidoreductase | H2O + NAD + Benzaldehyde ⇌ 2 H+ + NADH + Benzoate | cytosol | 1.2.1.29 | KQ958206_1_13 or KQ958207_1_45 | -
Phenylethylalcohol:NAD+ oxidoreductase | NAD + 2-phenylethanol ⇌ H+ + NADH + alpha-Tolualdehyde | cytosol | 1.1.1.1 | KQ958206_1_190 | -
4-Hydroxyphenylethanol:NAD+ oxidoreductase | NAD + Tyrosol ⇌ H+ + NADH + 4-Hydroxyphenylacetaldehyde | cytosol | 1.1.1.1 | KQ958206_1_190 | -
p-Methylbenzaldehyde:NADP+ oxidoreductase | H2O + NADP + p-Tolualdehyde ⇌ 2 H+ + NADPH + Toluate | cytosol | 1.2.1.28 | - | -
rxn03934 | H2O + NADP + o-Tolualdehyde ⇌ 2 H+ + NADPH + o-Toluate | cytosol | 1.2.1.28 | - | -
rxn03935 | H2O + NADP + m-Tolualdehyde ⇌ 2 H+ + NADPH + m-toluate | cytosol | 1.2.1.28 | - | -
Benzaldehyde dehydrogenase | H2O + NAD + m-Tolualdehyde ⇌ 2 H+ + NADH + m-toluate | cytosol | 1.2.1.28 | - | -
3-hydroxybenzaldehyde:NAD+ oxidoreductase | H2O + NAD + 3-Hydroxybenzaldehyde ⇌ 2 H+ + NADH + 3-Hydroxybenzoate | cytosol | 1.2.1.28 | KQ958206_1_13 or KQ958207_1_45 | -

Subsystem: 1,3-dimethylbenzene degradation to 3-methylbenzoate